Folate Metabolism in Peptostreptococcus anaerobius VPI 4330 DSM 2949
Subsystem of EMBL GEMs Peptostreptococcus anaerobius VPI 4330 DSM 2949, a genome-scale metabolic model of Peptostreptococcus anaerobius VPI 4330 DSM 2949. It holds 7 reactions and 8 genes.
The model file names no subsystems; reactions are grouped by the subsystem or pathway that their identifiers have in BiGG, VMH, KEGG or MetaCyc, so a group may be only a fragment of its pathway.

reaction | equation | compartment | EC | gene rule | PMID
DHFOR2: Dihydrofolate reductase | 7,8-Dihydrofolate + NADP+ ⇌ NADPH + Folate | cytosol | - | WP_002844753.1 | -
FTHFLi: Formate-tetrahydrofolate ligase | ATP + Formate + 5,6,7,8-Tetrahydrofolate → 10-Formyltetrahydrofolate + ADP + Phosphate | cytosol | 6.3.4.3 | WP_002845428.1 or WP_019595676.1 | -
MTHFC: Methenyltetrahydrofolate cyclohydrolase | H2O + 5,10-Methenyltetrahydrofolate ⇌ 10-Formyltetrahydrofolate + H+ | cytosol | 3.5.4.9 | WP_002845424.1 or WP_002845426.1 or WP_019595676.1 | -
GCALDD: Glycolaldehyde dehydrogenase | Glycolaldehyde + H2O + NAD+ → Glycolate + 2 H+ + NADH | cytosol | 1.2.1.21 | WP_019595445.1 | -
HPPK: 2-amino-4-hydroxy-6-hydroxymethyldihydropteridine diphosphokinase | ATP + 2 Amino 4 hydroxy 6 hydroxymethyl 7 8 dihydropteridine → AMP + H+ + 2 Amino 4 hydroxy 6 hydroxymethyl 7 8 dihydropteridine diphosphate | cytosol | - | WP_002845110.1 | -
FOLD3: Dihydropteroate synthase | 4-Aminobenzoate + 2 Amino 4 hydroxy 6 hydroxymethyl 7 8 dihydropteridine diphosphate → Dihydropteroate + Diphosphate | cytosol | 2.5.1.15 | WP_002844066.1 | -
MTHFD: Methylenetetrahydrofolate dehydrogenase (NADP) | 5,10-Methylenetetrahydrofolate + NADP+ ⇌ 5,10-Methenyltetrahydrofolate + NADPH | cytosol | 1.5.1.5 | WP_002845424.1 or WP_019595676.1 | -